SRR9220035.asm1 (Gibbons-Lab/2021_microbiome_course_data): Threonine and Lysine Metabolism
Organism: an organism or community that the file does not name
16 reactions and 21 genes.
The model file names no subsystems; reactions are grouped by the subsystem or pathway that their identifiers have in BiGG, VMH, KEGG or MetaCyc, so a group may be only a fragment of its pathway.

- L-Aspartate + ATP ⇌ 4-Phospho-L-aspartate + ADP in the cytosol. Aspartate kinase (EC 2.7.2.4), encoded by k141_13_41 or k141_31_1173.
- L-Aspartate 4-semialdehyde + NADP+ + Phosphate ⇌ 4-Phospho-L-aspartate + H+ + NADPH in the cytosol. Aspartate-semialdehyde dehydrogenase (EC 1.2.1.11), encoded by k141_31_1171.
- L-Allo-threonine + NADP+ ⇌ L-2-Amino-3-oxobutanoate + H+ + NADPH in the cytosol. L-allo-threonine dehydrogenase (EC 1.1.1.381), no gene assigned.
- L-Homoserine + NADP+ ⇌ L-Aspartate 4-semialdehyde + H+ + NADPH in the cytosol. Homoserine dehydrogenase (NADPH) (EC 1.1.1.3), encoded by k141_13_143 or k141_31_1173.
- L-Aspartate 4-semialdehyde + Pyruvate → 2,3-Dihydrodipicolinate + 2 H2O + H+ in the cytosol. Dihydrodipicolinate synthase, encoded by k141_13_20.
- 2,3-Dihydrodipicolinate + H+ + NADPH → NADP+ + 2,3,4,5-Tetrahydrodipicolinate in the cytosol. Dihydrodipicolinate reductase (NADPH) (EC 1.3.1.26), encoded by k141_13_23.
- H2O + Succinyl-CoA + 2,3,4,5-Tetrahydrodipicolinate → CoA + N-Succinyl-2-L-amino-6-oxoheptanedioate in the cytosol. Tetrahydrodipicolinate succinylase (EC 2.3.1.117), encoded by k141_31_829.
- 2-Oxoglutarate + N-Succinyl-LL-2,6-diaminoheptanedioate ⇌ L-Glutamate + N-Succinyl-2-L-amino-6-oxoheptanedioate in the cytosol. Succinyldiaminopimelate transaminase (EC 2.6.1.17), encoded by k141_31_1063 or k141_31_1110 or k141_31_248 or k141_31_50 or k141_31_784 or k141_31_928.
- ATP + L-Homoserine → ADP + H+ + O-Phospho-L-homoserine in the cytosol. Homoserine kinase (EC 2.7.1.39), encoded by k141_13_142.
- H2O + O-Phospho-L-homoserine → Phosphate + L-Threonine in the cytosol. Threonine synthase (EC 4.2.3.1), encoded by k141_31_282.
- L-Threonine → Acetaldehyde + Glycine in the cytosol. Threonine aldolase (EC 4.1.2.48, 4.1.2.5), encoded by k141_31_283 or k141_31_753.
- H2O + L-Threonine O-3-phosphate → Phosphate + L-Threonine in the periplasm. Phospho-L-threonine phosphatase (periplasmic) (EC 3.1.3), encoded by k141_26_21.
- H2O + N-Succinyl-LL-2,6-diaminoheptanedioate → LL-2,6-Diaminoheptanedioate + Succinate in the cytosol. Succinyl-diaminopimelate desuccinylase (EC 3.5.1.18), encoded by k141_31_1069.
- LL-2,6-Diaminoheptanedioate ⇌ Meso-2,6-Diaminoheptanedioate in the cytosol. Diaminopimelate epimerase (EC 5.1.1.7), encoded by k141_31_3.
- Meso-2,6-Diaminoheptanedioate + H+ → CO2 + L-Lysine in the cytosol. Diaminopimelate decarboxylase (EC 4.1.1.20), encoded by k141_13_144.
- L-Allo-threonine → Acetaldehyde + Glycine in the cytosol. L-allo-Threonine Aldolase, encoded by k141_31_283.